Other Amino Acid Metabolism in an organism or community that the file does not name
Subsystem of SRR9221912.asm1 (Gibbons-Lab/2021_microbiome_course_data), a genome-scale metabolic model of an organism or community that the file does not name. It holds 3 reactions and 2 genes.
The model file names no subsystems; reactions are grouped by the subsystem or pathway that their identifiers have in BiGG, VMH, KEGG or MetaCyc, so a group may be only a fragment of its pathway.

1. 4 acetamidobutyrate deacetylase, EC 3.5.1.63
   4 Acetamidobutanoate + H2O → 4-Aminobutanoate + Acetate  (cytosol)

2. Choline dehydrogenase, EC 1.1.1.1
   Choline + NAD+ → Betaine aldehyde + H+ + NADH  (cytosol)
   Genes: k141_26_13

3. D amino acid oxidase, EC 1.4.3.19, 1.4.3.3
   D-Alanine + H2O + O2 → Hydrogen peroxide + Ammonium + Pyruvate  (cytosol)
   Genes: k141_49_182